B_producta (DriesClose/Validation-PaRMMoSaHN): arsenate detoxification I
Organism: an organism or community that the file does not name
3 reactions and 33 genes.

1. ATP phosphohydrolase (protein-secreting) (rxn00062_c0), EC 7.1.2.2, 3.6.3.14
   H2O + ATP => Phosphate + H+ + ADP  (cytosol)
   Genes: (OCPOBL_09845 and (OCPOBL_09855 or OCPOBL_16515 or OCPOBL_17580)) or OCPOBL_00865 or OCPOBL_00870 or OCPOBL_01850 or OCPOBL_01920 or OCPOBL_02400 or OCPOBL_02405 or OCPOBL_03790 or OCPOBL_08860 or OCPOBL_08865 or OCPOBL_10140 or OCPOBL_10145 or OCPOBL_10250 or OCPOBL_15060 or OCPOBL_16585 or OCPOBL_17610 or OCPOBL_24365 or OCPOBL_24370 or OCPOBL_25305 or OCPOBL_25310 or OCPOBL_28795

2. phosphate-transporting ATPase (rxn05145_c0), EC 3.6.3.27, 3.A.1.7.-, 7.3.2.1
   H2O [cytosol] + ATP [cytosol] + Phosphate [extracellular space] => 2 Phosphate [cytosol] + H+ [cytosol] + ADP [cytosol]
   Genes: OCPOBL_03755 or OCPOBL_03790 or OCPOBL_16585 or OCPOBL_17610 or OCPOBL_28795

3. ATP phosphohydrolase (ferric-ion-transporting) (rxn05195_c0), EC 3.6.3.30, 7.2.2.e
   H2O [cytosol] + ATP [cytosol] + fe3 [extracellular space] => Phosphate [cytosol] + H+ [cytosol] + ADP [cytosol] + fe3 [cytosol]
   Genes: OCPOBL_00865 or OCPOBL_04045 or OCPOBL_04110 or OCPOBL_06210 or OCPOBL_15060 or OCPOBL_16585 or OCPOBL_17075 or OCPOBL_23135 or OCPOBL_23140 or OCPOBL_28355 or OCPOBL_28365 or OCPOBL_28795

Genes: OCPOBL_09845, OCPOBL_09855, OCPOBL_16515, OCPOBL_17580, OCPOBL_00865, OCPOBL_00870, OCPOBL_01850, OCPOBL_01920, OCPOBL_02400, OCPOBL_02405, OCPOBL_03790, OCPOBL_08860, OCPOBL_08865, OCPOBL_10140, OCPOBL_10145, OCPOBL_10250, OCPOBL_15060, OCPOBL_16585, OCPOBL_17610, OCPOBL_24365, OCPOBL_24370, OCPOBL_25305, OCPOBL_25310, OCPOBL_28795, OCPOBL_03755, OCPOBL_04045, OCPOBL_04110, OCPOBL_06210, OCPOBL_17075, OCPOBL_23135, OCPOBL_23140, OCPOBL_28355, OCPOBL_28365